One subsystem of 46228.0 (lanl/friendlyNets), a genome-scale metabolic model of [Ruminococcus] lactaris: 4 reactions and 2 genes.
The model file names no subsystems; reactions are grouped by the subsystem or pathway that their identifiers have in BiGG, VMH, KEGG or MetaCyc, so a group may be only a fragment of its pathway.

1. Propanoyl-CoA:carbon-dioxide ligase (ADP-forming), EC 6.4.1.3
   Propionyl-CoA + ATP + H2CO3 -> D-methylmalonyl-CoA + ADP + Phosphate + H+  (cytosol)
   Genes: WP_023922589.1

2. L-Isoleucine:2-oxoglutarate aminotransferase, EC 2.6.1.42
   L-Isoleucine + 2-Oxoglutarate <-> 3MOP + L-Glutamate  (cytosol)
   Genes: WP_117688087.1

3. L-Valine:2-oxoglutarate aminotransferase, EC 2.6.1.42, 2.6.1.6
   L-Valine + 2-Oxoglutarate <-> L-Glutamate + 3-Methyl-2-oxobutanoate  (cytosol)
   Genes: WP_117688087.1

4. L-Leucine:2-oxoglutarate aminotransferase, EC 2.6.1.42, 2.6.1.6, 2.6.1.67
   2-Oxoglutarate + L-Leucine <-> 4MOP + L-Glutamate  (cytosol)
   Genes: WP_117688087.1

Subsystem: Valine, leucine and isoleucine degradation